Ubiquinone and other terpenoid-quinone biosynthesis - Corynebacterium diphtheriae NCTC 13129
KEGG pathway cdi00130
Organism: Corynebacterium diphtheriae NCTC 13129 (Prokaryotes > Bacteria > Actinomycetota > Corynebacterium)
Derived from the reference map by orthology, which does not show that the pathway is active here.
Class: Metabolism > Metabolism of cofactors and vitamins

Ubiquinone (UQ), also called coenzyme Q, and plastoquinone (PQ) are electron carriers in oxidative phosphorylation and photosynthesis, respectively. The quinoid nucleus of ubiquinone is derived from the shikimate pathway; 4-hydroxybenzoate is directly formed from chorismate in bacteria, while it can be formed from either chorismate or tyrosine in yeast. The following biosynthesis of terpenoid moiety involves reactions of prenylation, decarboxylation, and three hydroxylations alternating with three methylations. The order of these reactions are somewhat different between bacteria and yeast. Phylloquinone (vitamin K1), menaquinone (vitamin K2), and tocopherol (vitamin E) are fat-soluble vitamins. Phylloquinone is a compound present in all photosynthetic plants serving as a cofactor for photosystem I-mediated electron transport. Menaquinone is an obligatory component of the electron-transfer pathway in bacteria.

Menaquinone biosynthesis, chorismate (+ polyprenyl-PP) => menaquinol (module M00116, partly present):
1) Chorismate <=> Isochorismate (R01717, EC 5.4.4.2). Catalysed by isochorismate synthase: DIP1114.
2) Isochorismate => 2-Succinyl-5-enolpyruvyl-6-hydroxy-3-cyclohexene-1-carboxylate. Isochorismate + 2-Oxoglutarate <=> 2-Succinyl-5-enolpyruvyl-6-hydroxy-3-cyclohexene-1-carboxylate + CO2 (R08165, EC 2.2.1.9). Catalysed by 2-succinyl-5-enolpyruvyl-6-hydroxy-3-cyclohexene-1-carboxylate synthase: DIP0423.
3) 2-Succinyl-5-enolpyruvyl-6-hydroxy-3-cyclohexene-1-carboxylate => (1R,6R)-6-Hydroxy-2-succinylcyclohexa-2,4-diene-1-carboxylate. Reaction R08166. No gene is listed for this step.
4) (1R,6R)-6-Hydroxy-2-succinylcyclohexa-2,4-diene-1-carboxylate => 2-Succinylbenzoate. 2-Succinylbenzoate + H2O <=> (1R,6R)-6-Hydroxy-2-succinylcyclohexa-2,4-diene-1-carboxylate (R04031, EC 4.2.1.113). Catalysed by o-succinylbenzoate synthase: menC (DIP0422).
5) 2-Succinylbenzoate => 2-Succinylbenzoyl-CoA. ATP + 2-Succinylbenzoate + CoA <=> AMP + Diphosphate + 2-Succinylbenzoyl-CoA (R04030, EC 6.2.1.26). Catalysed by o-succinylbenzoate---CoA ligase: DIP0420.
6) 2-Succinylbenzoyl-CoA <=> 1,4-Dihydroxy-2-naphthoyl-CoA. 2-Succinylbenzoyl-CoA <=> 1,4-Dihydroxy-2-naphthoyl-CoA + H2O (R07263, EC 4.1.3.36). Catalysed by naphthoate synthase: menB (DIP0421).
7) 1,4-Dihydroxy-2-naphthoyl-CoA => 1,4-Dihydroxy-2-naphthoate. Reaction R07262. No gene is listed for this step.
8) 1,4-Dihydroxy-2-naphthoate + all-trans-Polyprenyl diphosphate => Demethylmenaquinol. all-trans-Polyprenyl diphosphate + 1,4-Dihydroxy-2-naphthoate <=> Demethylmenaquinol + Diphosphate + CO2 (R10757, EC 2.5.1.74). Catalysed by 1,4-dihydroxy-2-naphthoate polyprenyltransferase: menA (DIP0418).
9) Demethylmenaquinol => Menaquinol. Demethylmenaquinol + S-Adenosyl-L-methionine <=> Menaquinol + S-Adenosyl-L-homocysteine (R09736, EC 2.1.1.163). Catalysed by demethylmenaquinone methyltransferase / 2-methoxy-6-polyprenyl-1,4-benzoquinol methylase: menH (DIP0426).

Further reactions:
2-Methoxy-6-all-trans-polyprenyl-1,4-benzoquinol => 5-Methoxy-2-methyl-3-(all-trans-polyprenyl)benzene-1,4-diol. S-Adenosyl-L-methionine + 2-Methoxy-6-all-trans-polyprenyl-1,4-benzoquinol <=> S-Adenosyl-L-homocysteine + 5-Methoxy-2-methyl-3-(all-trans-polyprenyl)benzene-1,4-diol (R09737, EC 2.1.1.201). Catalysed by demethylmenaquinone methyltransferase / 2-methoxy-6-polyprenyl-1,4-benzoquinol methylase: menH.
2-Polyprenyl-6-methoxy-1,4-benzoquinone + S-Adenosyl-L-methionine <=> 2-Polyprenyl-3-methyl-6-methoxy-1,4-benzoquinone + S-Adenosyl-L-homocysteine (R08774). Catalysed by demethylmenaquinone methyltransferase / 2-methoxy-6-polyprenyl-1,4-benzoquinol methylase: menH.
